One subsystem of Path2Models BMID000000141840, a genome-scale metabolic model of Thermofilum pendens (strain Hrk 5): 3 reactions and 10 genes.
The model assigns no subsystems; reactions are grouped by the KEGG pathway of their KEGG reaction, so a group may be only a fragment of its pathway. Arrows are two-way because the pipeline did not curate directions.

- H2O + L-glutamine zwitterion <=> NH4(+) + L-glutamate in the intracellular. L-Glutamine amidohydrolase (EC 1.4.1.13, 1.4.7.1, 3.5.1.2, 3.5.1.38, 4.3.3.6, 6.3.5.4, 6.3.5.5), encoded by TPEN_RS05605 [Tpen_1089] or MetaCyc_GHSG_121_MONOMER or MetaCyc_GHSG_1193_MONOMER or MetaCyc_GHSG_1822_MONOMER. KEGG R00256.
- H2O + NAD(+) + L-glutamate <=> H(+) + NADH(2-) + NH4(+) + 2-oxoglutarate in the intracellular. L-glutamate:NAD+ oxidoreductase (deaminating) (EC 1.4.1.2, 1.4.1.3, 1.4.1.4), encoded by TPEN_RS04340 [Tpen_0843] or TPEN_RS00410 [Tpen_0081] or TPEN_RS01270 [Tpen_0255] or TPEN_RS07255 [Tpen_1417] or TPEN_RS08495 [Tpen_1664] or TPEN_RS09005 [Tpen_1766]. KEGG R00243.
- H2O + NADP(+) + L-glutamate <=> H(+) + NH4(+) + 2-oxoglutarate + NADPH in the intracellular. L-Glutamate:NADP+ oxidoreductase (deaminating) (EC 1.4.1.13, 1.4.1.2, 1.4.1.3, 1.4.1.4), encoded by TPEN_RS04340 [Tpen_0843] or TPEN_RS00410 [Tpen_0081] or TPEN_RS01270 [Tpen_0255] or TPEN_RS07255 [Tpen_1417] or TPEN_RS08495 [Tpen_1664] or TPEN_RS09005 [Tpen_1766] or MetaCyc_GHSG_1822_MONOMER. KEGG R00248.

Subsystem: D-Glutamine and D-glutamate metabolism